One subsystem of AGORA 1.03 Methanobrevibacter smithii ATCC 35061, a genome-scale metabolic model of Methanobrevibacter smithii ATCC 35061: 31 reactions and 23 genes.

- ATP + Cobinamide + H+ ⇌ Adenosyl cobinamide + triphosphate(5-) in the cytosol. Cobinamide adenyltransferase (EC 2.5.1.17), no gene assigned.
- adenosyl-cobyric acid + 1-Aminopropan-2-ol ⇌ Adenosyl cobinamide + H2O in the cytosol. adenosylcobinamide amidohydrolase, encoded by peg.822.
- Adenosyl cobinamide + ATP → Adenosyl cobinamide phosphate + ADP + H+ in the cytosol. Adenosyl cobinamide kinase (EC 2.7.1.156), no gene assigned.
- Adenosyl cobinamide phosphate + GTP + H+ → Adenosine-GDP-cobinamide + Diphosphate in the cytosol. Adenosyl cobinamide phosphate guanyltransferase (EC 2.7.7.62), no gene assigned.
- Adenosine-GDP-cobinamide + N1-(alpha-D-ribosyl)-5,6-dimethylbenzimidazole → Adenosylcobalamin + GMP + H+ in the cytosol. Adenosylcobalamin 5-phosphate synthase (EC 2.7.8.26), encoded by peg.929.
- S-Adenosyl-L-methionine + Precorrin 3B → S-Adenosyl-L-homocysteine + 3 H+ + Precorrin 4 in the cytosol. precorrin-3B C17-methyltransferase (EC 2.1.1.131), encoded by peg.1270.
- S-Adenosyl-L-methionine + Precorrin 4 → S-Adenosyl-L-homocysteine + H+ + Precorrin 5 in the cytosol. precorrin-4 C11-methyltransferase (EC 2.1.1.133), encoded by peg.103.
- H+ + NADPH + Precorrin 6A → NADP+ + Precorrin 6B in the cytosol. precorrin-6A reductase (EC 1.3.1.54), encoded by peg.893.
- 2 S-Adenosyl-L-methionine + Precorrin 6B → 2 S-Adenosyl-L-homocysteine + CO2 + 2 H+ + Precorrin 8 in the cytosol. precorrin-6Y C5,15-methyltransferase (decarboxylating) (EC 2.1.1.132), encoded by (peg.1165) or (peg.241).
- H+ + Precorrin 8 → Hydrogenobyrinate in the cytosol. precorrin-8X methylmutase (EC 5.4.99.61), encoded by peg.1232.
- 2 ATP + 2 L-glutamine + H2O + Hydrogenobyrinate → 2 ADP + 2 L-glutamate(1-) + H+ + Hydrogenobyrinate a,c diamide + Diphosphate in the cytosol. Hydrogenobyrinate  <=> Hydrogenobyrinate a,c diamide, encoded by (peg.1213) or (peg.1251).
- N1-(5-Phospho-alpha-D-ribosyl)-5,6-dimethylbenzimidazole + H2O → phosphate + N1-(alpha-D-ribosyl)-5,6-dimethylbenzimidazole in the cytosol. alpha-ribazole 5-phosphate phosphatase (EC 3.1.3.73), no gene assigned.
- 2 S-Adenosyl-L-methionine + Uroporphyrinogen III → 2 S-Adenosyl-L-homocysteine + dihydrosirohydrochlorin + H+ in the cytosol. uroporphyrinogen methyltransferase (EC 2.1.1.107), encoded by peg.1541.
- S-Adenosyl-L-methionine + dihydrosirohydrochlorin → S-Adenosyl-L-homocysteine + H+ + Precorrin 3 A in the cytosol. precorrin-2 C20-methyltransferase (EC 2.1.1.130), encoded by peg.1346.
- Co2+ + dihydrosirohydrochlorin → cobalt-precorrin 2 + 3 H+ in the cytosol. sirohydrochlorin cobaltochelatase (EC 4.99.1.3), encoded by 420247.12.peg.1255 or 420247.12.peg.1256 or 420247.12.peg.983.
- S-Adenosyl-L-methionine + cobalt-precorrin 2 → S-Adenosyl-L-homocysteine + cobalt-precorrin 3 + H+ in the cytosol. precorrin-2 C20-methyltransferase (EC 2.1.1.151), encoded by peg.1346.
- S-Adenosyl-L-methionine + cobalt-precorrin 3 → S-Adenosyl-L-homocysteine + cobalt-precorrin 4 in the cytosol. precorrin-3B C17-methyltransferase (EC 2.1.1.131), encoded by peg.1270.
- S-Adenosyl-L-methionine + cobalt-precorrin 4 → S-Adenosyl-L-homocysteine + cobalt-precorrin 5 + H+ in the cytosol. precorrin-4 C11-methyltransferase (EC 2.1.1.133), encoded by peg.103.
- S-Adenosyl-L-methionine + cobalt-precorrin 5 + H2O → acetaldehyde + S-Adenosyl-L-homocysteine + cobalt-precorrin 6 + H+ in the cytosol. precorrin-5 C1-methyltransferase (EC 2.1.1.-), encoded by peg.834.
- cobalt-precorrin 6 + H+ + NADPH → cobalt-dihydro-precorrin 6 + NADP+ in the cytosol. precorrin-6A reductase (EC 1.3.1.54), encoded by peg.893.
- 2 S-Adenosyl-L-methionine + cobalt-dihydro-precorrin 6 → 2 S-Adenosyl-L-homocysteine + CO2 + cobalt-precorrin 8 + H+ in the cytosol. precorrin-6Y C5,15-methyltransferase (decarboxylating) (EC 2.1.1.132), encoded by peg.241.
- cobalt-precorrin 8 ⇌ Cobyrinate in the cytosol. precorrin-8X methylmutase (EC 5.4.99.60), encoded by peg.1232.
- 2 ATP + Cobyrinate + 2 L-glutamine + H2O → 2 ADP + Cob(II)yrinate a,c diamide + 2 L-glutamate(1-) + H+ + Diphosphate in the cytosol. Cob(II)yrinate a,c-diamide synthase (glutamine-hydrolysing), encoded by (peg.1213) or (peg.1251).
- 2 Cob(II)yrinate a,c diamide + NADH → 2 Cob(I)yrinate a,c diamide + H+ + NAD+ in the cytosol. cob(II)yrinic acid a,c-diamide reductase, encoded by 420247.12.peg.1191 or 420247.12.peg.1229.
- ATP + Cob(I)yrinate a,c diamide + H+ → Adenosyl cobyrinate diamide + triphosphate(5-) in the cytosol. cob(I)yrinic acid a,c-diamide adenosyltransferase (EC 2.5.1.17), encoded by 420247.12.peg.1191 or 420247.12.peg.1229.
- Adenosyl cobyrinate diamide + 4 ATP + 4 L-glutamine + 4 H2O → adenosyl-cobyric acid + 4 ADP + 4 L-glutamate(1-) + 4 H+ + 4 phosphate in the cytosol. adenosylcobyric acid synthase (glutamine-hydrolysing) (EC 6.3.5.10), encoded by peg.1555.
- adenosyl-cobyric acid + 1-Aminopropan-2-ol + ATP → Adenosyl cobinamide + ADP + H+ + phosphate in the cytosol. adenosylcobinamide-phosphate synthase (EC 6.3.1.10), encoded by peg.1263.
- adenosyl-cobyric acid + D-1-Aminopropan-2-ol O-phosphate + ATP → Adenosyl cobinamide phosphate + ADP + H+ + phosphate in the cytosol. adenosylcobinamide-phosphate synthase (EC 6.3.1.10), encoded by peg.1263.
- dihydrosirohydrochlorin + NAD+ → H+ + NADH + sirohydrochlorin in the cytosol. sirohydrochlorin dehydrogenase (NAD) (EC 1.3.1.76), encoded by (peg.1541) or (peg.965).
- Co2+ + sirohydrochlorin → cobalt-precorrin 2 + H+ in the cytosol. sirohydrochlorin cobaltochelatase, irreversible, encoded by peg.1277 and peg.1278.
- Fe2+ + sirohydrochlorin → 3 H+ + Siroheme in the cytosol. sirohydrochlorin ferrochelatase (EC 4.99.1.4), encoded by peg.965.

Genes: peg.822, peg.1263, peg.1555, peg.929, peg.1346, peg.1270, peg.103, peg.834, peg.241, peg.893, peg.1232, 420247.12.peg.1191, 420247.12.peg.1229, peg.1213, peg.1251, peg.1165, 420247.12.peg.1255, 420247.12.peg.1256, 420247.12.peg.983, peg.1277, peg.1278, peg.1541, peg.965

Subsystem: Vitamin B12 metabolism